Path2Models BMID000000140831: Polycyclic aromatic hydrocarbon degradation
Organism: Gardnerella vaginalis (strain 409-05)
3 reactions and 1 gene.
The model assigns no subsystems; reactions are grouped by the KEGG pathway of their KEGG reaction, so a group may be only a fragment of its pathway. Arrows are two-way because the pipeline did not curate directions.

1. R05657 (MNXR59905_i), EC 2.1.1.-
   1-phenanthrol + CH3-R ⇌ L-argininium(1+) + 1-methoxyphenanthrene  (intracellular)
   Genes: HMPREF0424_0493

2. R09180 (MNXR61052_i), EC 2.1.1.-
   CH3-R + 1-Hydroxy-6-methoxypyrene ⇌ 1,6-Dimethoxypyrene + L-argininium(1+)  (intracellular)
   Genes: HMPREF0424_0493

3. R09177 (MNXR18659_i), EC 2.1.1.-
   H(+) + S-adenosyl-L-homocysteine + 1-Methoxypyrene ⇌ S-adenosyl-L-methionine + 1-Hydroxypyrene  (intracellular)
   Genes: HMPREF0424_0493